Glycine, serine and threonine metabolism in an organism or community that the file does not name
Subsystem of SRR9205911.asm1 (Gibbons-Lab/2021_microbiome_course_data), a genome-scale metabolic model of an organism or community that the file does not name. It holds 7 reactions and 9 genes.
The model file names no subsystems; reactions are grouped by the subsystem or pathway that their identifiers have in BiGG, VMH, KEGG or MetaCyc, so a group may be only a fragment of its pathway.

1. CHOLD3
   Choline + Nicotinamide adenine dinucleotide phosphate → Betaine aldehyde + H+ + Nicotinamide adenine dinucleotide phosphate - reduced  (cytosol)
   Genes: k141_1_54 or k141_44_27

2. Betaine-aldehyde dehydrogenase (BETALDHx), EC 1.2.1.8
   Betaine aldehyde + H2O + Nicotinamide adenine dinucleotide → Glycine betaine + 2 H+ + Nicotinamide adenine dinucleotide - reduced  (cytosol)

3. Glycine-cleavage complex (GCCa), EC 1.4.4.2
   Glycine + H+ + Lipoylprotein S2X → S Aminomethyldihydrolipoylprotein CH6NS2X + CO2  (cytosol)
   Genes: k141_57_342 or (k141_1_175 and k141_57_342) or (k141_57_342 and k141_57_403) or (k141_55_171 and k141_57_342 and k141_57_403)

4. 2-Oxobutanoate dehydrogenase, cytosolic (OBDHc)
   2-Oxobutanoate + Coenzyme A + Nicotinamide adenine dinucleotide → CO2 + Nicotinamide adenine dinucleotide - reduced + Propanoyl-CoA  (cytosol)
   Genes: k141_32_1 or k141_55_171

5. SERDA
   L-Serine → 2-aminoprop-2-enoate + H2O + H+  (cytosol)
   Genes: k141_1_126

6. APDH
   2-aminoprop-2-enoate + H2O + H+ → Ammonium + Pyruvate  (cytosol)

7. Serine racemase (SERR), EC 5.1.1.10, 5.1.1.18
   L-Serine ⇌ D-Serine  (cytosol)
   Genes: k141_68_40

Genes: k141_1_54, k141_44_27, k141_57_342, k141_1_175, k141_57_403, k141_55_171, k141_32_1, k141_1_126, k141_68_40